EMBL GEMs Intestinibacter bartlettii DSM 16795: Starch and sucrose metabolism
Organism: Intestinibacter bartlettii DSM 16795
3 reactions and 3 genes.
The model file names no subsystems; reactions are grouped by the subsystem or pathway that their identifiers have in BiGG, VMH, KEGG or MetaCyc, so a group may be only a fragment of its pathway.

1. Beta-glucosidase (BGLA), EC 3.2.1.74
   H2O + Cellobiose -> 2 D-Glucose  (cytosol)
   Genes: NQ514_RS03545 [WP_039905225_1]

2. Beta-glucoside kinase (BGLK)
   ATP + H2O + Cellobiose -> ADP + D-Glucose 6-phosphate + D-Glucose + H+  (cytosol)
   Genes: NQ514_RS02615 [WP_007285769_1]

3. Alpha glucosidase (MALT), EC 3.2.1.20
   H2O + Maltose -> 2 D-Glucose  (cytosol)
   Genes: malQ [WP_007287576_1]